One subsystem of Burkholderia_pseudomallei_K96243_SEED_model (yw595/SEED), a genome-scale metabolic model of Burkholderia pseudomallei K96243: 12 reactions and 12 genes.

1. ATP:D-ribose-5-phosphate pyrophosphotransferase, EC 2.7.6.1
   ATP + ribose-5-phosphate <=> AMP + PRPP  (cytosol)
   Genes: peg.2665

2. 5-Phosphoribosylamine:pyrophosphate phosphoribosyltransferase, EC 2.4.2.14
   H2O + L-Glutamine + PRPP => PPi + L-Glutamate + 5-Phosphoribosylamine  (cytosol)
   Genes: peg.1740

3. 5-Phospho-D-ribosylamine:glycine ligase (ADP-forming), EC 6.3.4.13
   ATP + Glycine + 5-Phosphoribosylamine => ADP + Phosphate + H+ + GAR  (cytosol)
   Genes: peg.3514

4. glycinamide ribonucleotide transformylase, EC 2.1.2.-
   ATP + Formate + GAR => ADP + Phosphate + H+ + N-Formyl-GAR  (cytosol)
   Genes: peg.3460

5. 5'-Phosphoribosylformylglycinamide:L-glutamine amido-ligase, EC 6.3.5.3
   H2O + ATP + L-Glutamine + N-Formyl-GAR => ADP + Phosphate + L-Glutamate + H+ + 5'-Phosphoribosylformylglycinamidine  (cytosol)
   Genes: peg.4068

6. 2-(Formamido)-N1-(5-phosphoribosyl)acetamidine cyclo-ligase, EC 6.3.3.1
   ATP + 5'-Phosphoribosylformylglycinamidine <=> ADP + Phosphate + H+ + AIR  (cytosol)
   Genes: peg.5528

7. 10-Formyltetrahydrofolate:5'-phosphoribosylglycinamide, EC 2.1.2.2
   10-Formyltetrahydrofolate + GAR <=> H+ + Tetrahydrofolate + N-Formyl-GAR  (cytosol)
   Genes: peg.3269

8. 10-Formyltetrahydrofolate:5'-phosphoribosyl-5-amino-4-, EC 2.1.2.3
   10-Formyltetrahydrofolate + AICAR <=> Tetrahydrofolate + FAICAR  (cytosol)
   Genes: peg.5183

9. IMP 1,2-hydrolase (decyclizing), EC 2.1.2.3, 3.5.4.10
   H2O + IMP <=> FAICAR  (cytosol)
   Genes: peg.5183

10. 1-(5-Phospho-D-ribosyl)-5-amino-4-imidazolecarboxylate carboxy-lyase, EC 4.1.1.21
   H+ + 5'-Phosphoribosyl-4-carboxy-5-aminoimidazole => CO2 + AIR  (cytosol)
   Genes: (peg.3371) or (peg.3372)

11. 1-(5-Phosphoribosyl)-5-amino-4-carboxyimidazole:L-aspartate ligase, EC 6.3.2.6
   ATP + L-Aspartate + 5'-Phosphoribosyl-4-carboxy-5-aminoimidazole => ADP + Phosphate + 2 H+ + SAICAR  (cytosol)
   Genes: peg.3370

12. 1-(5'-Phosphoribosyl)-5-amino-4-(N-succinocarboxamide)-imidazole, EC 4.3.2.2
   SAICAR <=> Fumarate + AICAR  (cytosol)
   Genes: peg.5270

Subsystem: De Novo Purine Biosynthesis